AGORA 1.03 Yersinia pseudotuberculosis YPIII: Glycerophospholipid metabolism (part 2 of 2)
Organism: Yersinia pseudotuberculosis YPIII
191 reactions and 34 genes.

reaction | equation | compartment | EC | gene rule | PMID
ACOAAGPATAI17: anteisoheptadecanoyl-1-acylglycerol-3-phosphate O-acyltransferase | 1-anteisoheptadecanoyl-sn-glycerol 3-phosphate (14-methyl-hexadecanoyl, anteiso-C17) + fa12coa,Anteiso-C17:0 CoA Anteisoheptadecanoyl-CoA -> Coenzyme A + 1,2-dianteisoheptadecanoyl-sn-glycerol 3-phosphate (14-methyl-hexadecanoyl, anteiso-C17) | cytosol | - | g.1842.peg.2569 or g.1842.peg.4247 | -
DASYNAI17: anteisoheptadecanoyl-phosphatidate cytidylyltransferase | CTP + proton + 1,2-dianteisoheptadecanoyl-sn-glycerol 3-phosphate (14-methyl-hexadecanoyl, anteiso-C17) -> CDP-1,2-dianteisoheptadecanoylglycerol (14-methyl-hexadecanoyl, anteiso-C17) + Diphosphate | cytosol | - | g.1842.peg.2295 or g.1842.peg.189 | -
PGSAAI17: anteisoheptadecanoyl-CDPdiacylglycerolsn-glycerol-3-phosphate 3-phosphatidyltransferase | CDP-1,2-dianteisoheptadecanoylglycerol (14-methyl-hexadecanoyl, anteiso-C17) + Glycerol 3-phosphate -> CMP + proton + Phosphatidylglycerophosphate (14-methyl-hexadecanoyl, anteiso-C17) | cytosol | - | g.1842.peg.1211 or g.1842.peg.2149 | -
PGPPAI17: anteisoheptadecanoyl-Phosphatidylglycerophosphate phosphohydrolase | Water + Phosphatidylglycerophosphate (14-methyl-hexadecanoyl, anteiso-C17) -> Phosphatidylglycerol (14-methyl-hexadecanoyl, anteiso-C17) + hydrogenphosphate | cytosol | - | g.1842.peg.2566 or g.1842.peg.1152 | -
PSSAAI17: anteisoheptadecanoyl-CDPdiacylglycerol-serine O-phosphatidyltransferase | CDP-1,2-dianteisoheptadecanoylglycerol (14-methyl-hexadecanoyl, anteiso-C17) + L-serine -> CMP + proton + Phosphatidylserine (14-methyl-hexadecanoyl, anteiso-C17) | cytosol | - | g.1842.peg.2827 | -
PSDAI17: anteisoheptadecanoyl-phosphatidylserine decarboxylase | proton + Phosphatidylserine (14-methyl-hexadecanoyl, anteiso-C17) -> carbon dioxide + Phosphatidylethanolamine (14-methyl-hexadecanoyl, anteiso-C17) | cytosol | - | g.1842.peg.3366 | -
G3PATI14: isotetradecanoyl-glycerol-3-phosphate O-acyltransferase | Glycerol 3-phosphate + proton + fa1coa,Iso-C14:0 CoA Isotetradecanoyl-CoA -> 1-isotetradecanoyl-sn-glycerol 3-phosphate (12-methyl-tridecanoyl, iso-C14) + Coenzyme A | cytosol | - | g.1842.peg.3539 or (g.1842.peg.4241 and g.1842.peg.609) | -
ACOAAGPATI14: isotetradecanoyl-1-acylglycerol-3-phosphate O-acyltransferase | 1-isotetradecanoyl-sn-glycerol 3-phosphate (12-methyl-tridecanoyl, iso-C14) + fa1coa,Iso-C14:0 CoA Isotetradecanoyl-CoA -> Coenzyme A + proton + 1,2-diisotetradecanoyl-sn-glycerol 3-phosphate (12-methyl-tridecanoyl, iso-C14) | cytosol | - | g.1842.peg.2569 or g.1842.peg.4247 | -
DASYNI14: isotetradecanoyl-phosphatidate cytidylyltransferase | CTP + proton + 1,2-diisotetradecanoyl-sn-glycerol 3-phosphate (12-methyl-tridecanoyl, iso-C14) -> CDP-1,2-diisotetradecanoylglycerol (12-methyl-tridecanoyl, iso-C14) + Diphosphate | cytosol | - | g.1842.peg.189 or g.1842.peg.2295 | -
PGSAI14: isotetradecanoyl-CDPdiacylglycerolsn-glycerol-3-phosphate 3-phosphatidyltransferase | CDP-1,2-diisotetradecanoylglycerol (12-methyl-tridecanoyl, iso-C14) + Glycerol 3-phosphate -> CMP + proton + Phosphatidylglycerophosphate (12-methyltridecanoyl, iso-C14) | cytosol | - | g.1842.peg.2149 or g.1842.peg.1211 | -
PGPPI14: isotetradecanoyl-Phosphatidylglycerophosphate phosphohydrolase | Water + Phosphatidylglycerophosphate (12-methyltridecanoyl, iso-C14) -> Phosphatidylglycerol (12-methyltridecanoyl, iso-C14) + hydrogenphosphate | cytosol | - | g.1842.peg.2566 or g.1842.peg.1152 | -
PSSAI14: isotetradecanoyl-CDPdiacylglycerol-serine O-phosphatidyltransferase | CDP-1,2-diisotetradecanoylglycerol (12-methyl-tridecanoyl, iso-C14) + L-serine -> CMP + proton + Phosphatidylserine (12-methyl-tridecanoyl, iso-C14) | cytosol | - | g.1842.peg.2827 | -
PSDI14: isotetradecanoyl-phosphatidylserine decarboxylase | proton + Phosphatidylserine (12-methyl-tridecanoyl, iso-C14) -> carbon dioxide + Phosphatidylethanolamine (12-methyl-tridecanoyl, iso-C14) | cytosol | - | g.1842.peg.3366 | -
G3PATI15: isopentadecanoyl-glycerol-3-phosphate O-acyltransferase | Glycerol 3-phosphate + proton + fa3coa,Iso-C15:0 CoA Isopentadecanoyl-CoA -> 1-isopentadecanoyl-sn-glycerol 3-phosphate (13-methyl-tetradecanoyl, iso-C15) + Coenzyme A | cytosol | - | g.1842.peg.3539 or (g.1842.peg.4241 and g.1842.peg.609) | -
ACOAAGPATI15: isopentadecanoyl-1-acylglycerol-3-phosphate O-acyltransferase | 1-isopentadecanoyl-sn-glycerol 3-phosphate (13-methyl-tetradecanoyl, iso-C15) + fa3coa,Iso-C15:0 CoA Isopentadecanoyl-CoA -> Coenzyme A + proton + 1,2-diisopentadecanoyl-sn-glycerol 3-phosphate (13-methyl-tetradecanoyl, iso-C15) | cytosol | - | g.1842.peg.4247 or g.1842.peg.2569 | -
DASYNI15: isopentadecanoyl-phosphatidate cytidylyltransferase | CTP + proton + 1,2-diisopentadecanoyl-sn-glycerol 3-phosphate (13-methyl-tetradecanoyl, iso-C15) -> CDP-1,2-diisopentadecanoylglycerol (13-methyl-tetradecanoyl, iso-C15) + Diphosphate | cytosol | - | g.1842.peg.2295 or g.1842.peg.189 | -
PGSAI15: isopentadecanoyl-CDPdiacylglycerolsn-glycerol-3-phosphate 3-phosphatidyltransferase | CDP-1,2-diisopentadecanoylglycerol (13-methyl-tetradecanoyl, iso-C15) + Glycerol 3-phosphate -> CMP + proton + Phosphatidylglycerophosphate (13-methyltetradecanoyl, iso-C15) | cytosol | - | g.1842.peg.2149 or g.1842.peg.1211 | -
PGPPI15: isopentadecanoyl-Phosphatidylglycerophosphate phosphohydrolase | Water + Phosphatidylglycerophosphate (13-methyltetradecanoyl, iso-C15) -> Phosphatidylglycerol (13-methyltetradecanoyl, iso-C15) + hydrogenphosphate | cytosol | - | g.1842.peg.2566 or g.1842.peg.1152 | -
PSSAI15: isopentadecanoyl-CDPdiacylglycerol-serine O-phosphatidyltransferase | CDP-1,2-diisopentadecanoylglycerol (13-methyl-tetradecanoyl, iso-C15) + L-serine -> CMP + proton + Phosphatidylserine (13-methyl-tetradecanoyl, iso-C15) | cytosol | - | g.1842.peg.2827 | -
PSDI15: isopentadecanoyl-phosphatidylserine decarboxylase | proton + Phosphatidylserine (13-methyl-tetradecanoyl, iso-C15) -> carbon dioxide + Phosphatidylethanolamine (13-methyl-tetradecanoyl, iso-C15) | cytosol | - | g.1842.peg.3366 | -
G3PATI16: isohexadecanoyl-glycerol-3-phosphate O-acyltransferase | Glycerol 3-phosphate + proton + fa6coa,Iso-C16:0 CoA Isohexadecanoyl-CoA -> 1-isohexadecanoyl-sn-glycerol 3-phosphate (14-methyl-pentadecanoyl, iso-C16) + Coenzyme A | cytosol | - | g.1842.peg.3539 or (g.1842.peg.4241 and g.1842.peg.609) | -
ACOAAGPATI16: isohexadecanoyl-1-acylglycerol-3-phosphate O-acyltransferase | 1-isohexadecanoyl-sn-glycerol 3-phosphate (14-methyl-pentadecanoyl, iso-C16) + fa6coa,Iso-C16:0 CoA Isohexadecanoyl-CoA -> Coenzyme A + proton + 1,2-diisohexadecanoyl-sn-glycerol 3-phosphate (14-methyl-pentadecanoyl, iso-C16) | cytosol | - | g.1842.peg.4247 or g.1842.peg.2569 | -
DASYNI16: isohexadecanoyl-phosphatidate cytidylyltransferase | CTP + proton + 1,2-diisohexadecanoyl-sn-glycerol 3-phosphate (14-methyl-pentadecanoyl, iso-C16) -> CDP-1,2-diisohexadecanoylglycerol (14-methyl-pentadecanoyl, iso-C16) + Diphosphate | cytosol | - | g.1842.peg.189 or g.1842.peg.2295 | -
PGSAI16: isohexadecanoyl-CDPdiacylglycerolsn-glycerol-3-phosphate 3-phosphatidyltransferase | CDP-1,2-diisohexadecanoylglycerol (14-methyl-pentadecanoyl, iso-C16) + Glycerol 3-phosphate -> CMP + proton + Phosphatidylglycerophosphate (14-methylpentadecanoyl, iso-C16) | cytosol | - | g.1842.peg.2149 or g.1842.peg.1211 | -
PGPPI16: isohexadecanoyl-Phosphatidylglycerophosphate phosphohydrolase | Water + Phosphatidylglycerophosphate (14-methylpentadecanoyl, iso-C16) -> Phosphatidylglycerol (14-methylpentadecanoyl, iso-C16) + hydrogenphosphate | cytosol | - | g.1842.peg.2566 or g.1842.peg.1152 | -
PSSAI16: isohexadecanoyl-CDPdiacylglycerol-serine O-phosphatidyltransferase | CDP-1,2-diisohexadecanoylglycerol (14-methyl-pentadecanoyl, iso-C16) + L-serine -> CMP + proton + Phosphatidylserine (14-methyl-pentadecanoyl, iso-C16) | cytosol | - | g.1842.peg.2827 | -
PSDI16: isohexadecanoyl-phosphatidylserine decarboxylase | proton + Phosphatidylserine (14-methyl-pentadecanoyl, iso-C16) -> carbon dioxide + Phosphatidylethanolamine (14-methyl-pentadecanoyl, iso-C16) | cytosol | - | g.1842.peg.3366 | -
G3PATI17: isoheptadecanoyl-glycerol-3-phosphate O-acyltransferase | Glycerol 3-phosphate + fa11coa, Iso-C17:0 CoA Isoheptadecanoyl-CoA -> 1-isoheptadecanoyl-sn-glycerol 3-phosphate (15-methyl-hexadecanoyl, iso-C17) + Coenzyme A | cytosol | - | g.1842.peg.3539 or (g.1842.peg.609 and g.1842.peg.4241) | -
ACOAAGPATI17: isoheptadecanoyl-1-acylglycerol-3-phosphate O-acyltransferase | 1-isoheptadecanoyl-sn-glycerol 3-phosphate (15-methyl-hexadecanoyl, iso-C17) + fa11coa, Iso-C17:0 CoA Isoheptadecanoyl-CoA -> Coenzyme A + 1,2-diisoheptadecanoyl-sn-glycerol 3-phosphate (15-methyl-hexadecanoyl, iso-C17) | cytosol | - | g.1842.peg.4247 or g.1842.peg.2569 | -
DASYNI17: isoheptadecanoyl-phosphatidate cytidylyltransferase | CTP + proton + 1,2-diisoheptadecanoyl-sn-glycerol 3-phosphate (15-methyl-hexadecanoyl, iso-C17) -> CDP-1,2-diisoheptadecanoylglycerol (15-methyl-hexadecanoyl, iso-C17) + Diphosphate | cytosol | - | g.1842.peg.189 or g.1842.peg.2295 | -
PGSAI17: isoheptadecanoyl-CDPdiacylglycerolsn-glycerol-3-phosphate 3-phosphatidyltransferase | CDP-1,2-diisoheptadecanoylglycerol (15-methyl-hexadecanoyl, iso-C17) + Glycerol 3-phosphate -> CMP + proton + Phosphatidylglycerophosphate (15-methyl-hexadecanoyl, iso-C17) | cytosol | - | g.1842.peg.1211 or g.1842.peg.2149 | -
PGPPI17: isoheptadecanoyl-Phosphatidylglycerophosphate phosphohydrolase | Water + Phosphatidylglycerophosphate (15-methyl-hexadecanoyl, iso-C17) -> Phosphatidylglycerol (15-methyl-hexadecanoyl, iso-C17) + hydrogenphosphate | cytosol | - | g.1842.peg.2566 or g.1842.peg.1152 | -
PSSAI17: isoheptadecanoyl-CDPdiacylglycerol-serine O-phosphatidyltransferase | CDP-1,2-diisoheptadecanoylglycerol (15-methyl-hexadecanoyl, iso-C17) + L-serine -> CMP + proton + Phosphatidylserine (15-methyl-hexadecanoyl, iso-C17) | cytosol | - | g.1842.peg.2827 | -
PSDI17: isoheptadecanoyl-phosphatidylserine decarboxylase | proton + Phosphatidylserine (15-methyl-hexadecanoyl, iso-C17) -> carbon dioxide + Phosphatidylethanolamine (15-methyl-hexadecanoyl, iso-C17) | cytosol | - | g.1842.peg.3366 | -
G3PD5: glycerol-3-phosphate dehydrogenase (ubiquinone-8) | Glycerol 3-phosphate + Ubiquinone-8 -> Dihydroxyacetone phosphate + Ubiquinol-8 | cytosol | - | g.1842.peg.969 or (g.1842.peg.3604 and g.1842.peg.3703) | -
G3PD6: glycerol-3-phosphate dehydrogenase (menaquinone-8) | Glycerol 3-phosphate + Menaquinone 8 -> Dihydroxyacetone phosphate + Menaquinol 8 | cytosol | - | g.1842.peg.969 or (g.1842.peg.3604 and g.1842.peg.3703) | -
G3PD7: glycerol-3-phosphate dehydrogenase (demethylmenaquinone-8) | 2-Demethylmenaquinone 8 + Glycerol 3-phosphate -> 2-Demethylmenaquinol 8 + Dihydroxyacetone phosphate | cytosol | 1.1.99.5 | g.1842.peg.969 or (g.1842.peg.3604 and g.1842.peg.3703) | -
G3PD8i: glycerol 3 phosphate dehydrogenase FAD irreversible | Flavin adenine dinucleotide oxidized + Glycerol 3-phosphate -> Dihydroxyacetone phosphate + Flavin adenine dinucleotide reduced | cytosol | - | g.1842.peg.3604 or g.1842.peg.969 or g.1842.peg.3703 | -
PSSA140: Phosphatidylserine syntase (n-C14:0) | CDP-1,2-ditetradecanoylglycerol + L-serine -> CMP + proton + phosphatidylserine (ditetradecanoyl, n-C14:0) | cytosol | - | g.1842.peg.2827 | -
PSD140: Phosphatidylserine decarboxylase (n-C14:0) | proton + phosphatidylserine (ditetradecanoyl, n-C14:0) -> carbon dioxide + phosphatidylethanolamine (ditetradecanoyl, n-C14:0) | cytosol | - | g.1842.peg.3366 | -
DAGK120: diacylglycerol kinase (n-C12:0) | 1,2-Diacyl-sn-glycerol (didodecanoyl, n-C12:0) + ATP -> ADP + proton + 1,2-didodecanoyl-sn-glycerol 3-phosphate | cytosol | - | g.1842.peg.3639 | -
DAGK140: diacylglycerol kinase (n-C14:0) | 1,2-Diacyl-sn-glycerol (ditetradecanoyl, n-C14:0) + ATP -> ADP + proton + 1,2-ditetradecanoyl-sn-glycerol 3-phosphate | cytosol | - | g.1842.peg.3639 | -
DAGK141: diacylglycerol kinase (n-C14:1) | 1,2-Diacyl-sn-glycerol (ditetradec-7-enoyl, n-C14:1) + ATP -> ADP + proton + 1,2-ditetradec-7-enoyl-sn-glycerol 3-phosphate | cytosol | - | g.1842.peg.3639 | -
DAGK160: diacylglycerol kinase (n-C16:0) | 1,2-Diacyl-sn-glycerol (dihexadecanoyl, n-C16:0) + ATP -> ADP + proton + 1,2-dihexadecanoyl-sn-glycerol 3-phosphate | cytosol | 2.7.1.107 | g.1842.peg.3639 | -
DAGK161: diacylglycerol kinase (n-C16:1) | 1,2-Diacyl-sn-glycerol (dihexadec-9-enoyl, n-C16:1) + ATP -> ADP + proton + 1,2-dihexadec-9-enoyl-sn-glycerol 3-phosphate | cytosol | - | g.1842.peg.3639 | -
DAGK180: diacylglycerol kinase (n-C18:0) | 1,2-Diacyl-sn-glycerol (dioctadecanoyl, n-C18:0) + ATP -> ADP + proton + 1,2-dioctadecanoyl-sn-glycerol 3-phosphate | cytosol | - | g.1842.peg.3639 | -
DAGK181: diacylglycerol kinase (n-C18:1) | 1,2-Diacyl-sn-glycerol (dioctadec-11-enoyl, n-C18:1) + ATP -> ADP + proton + 1,2-dioctadec-11-enoyl-sn-glycerol 3-phosphate | cytosol | - | g.1842.peg.3639 | -
GPDDA1: Glycerophosphodiester Phosphodiesterase (Glycerophosphocholine) | sn-Glycero-3-phosphocholine + Water -> Choline + Glycerol 3-phosphate + proton | cytosol | 3.1.4.2, 3.1.4.46 | (g.1842.peg.1782 or g.1842.peg.1428 or g.1842.peg.2145 or g.1842.peg.3797) or g.1842.peg.3390 | -
IAHDGK: anteisoheptadecanoyl-Diacylglycerol kinase | 1,2-Dianteisoheptadecanoyl-sn-glycerol + ATP -> ADP + proton + 1,2-dianteisoheptadecanoyl-sn-glycerol 3-phosphate (14-methyl-hexadecanoyl, anteiso-C17) | cytosol | - | g.1842.peg.3639 | -
IAPDGK: anteisopentadecanoyl-Diacylglycerol kinase | 1,2-Dianteisopentadecanoyl-sn-glycerol + ATP -> ADP + proton + 1,2-dianteisopentadecanoyl-sn-glycerol 3-phosphate (12-methyl-tetradecanoyl, anteiso-C15) | cytosol | - | g.1842.peg.3639 | -
IHDGK: isoheptadecanoyl-Diacylglycerol kinase | 1,2-Diisoheptadecanoyl-sn-glycerol + ATP -> ADP + proton + 1,2-diisoheptadecanoyl-sn-glycerol 3-phosphate (15-methyl-hexadecanoyl, iso-C17) | cytosol | - | g.1842.peg.3639 | -
IHXDGK: isohexadecanoyl-Diacylglycerol kinase | 1,2-Diisohexadecanoyl-sn-glycerol + ATP -> ADP + proton + 1,2-diisohexadecanoyl-sn-glycerol 3-phosphate (14-methyl-pentadecanoyl, iso-C16) | cytosol | - | g.1842.peg.3639 | -
IPDGK: isopentadecanoyl-Diacylglycerol kinase | 1,2-Diisopentadecanoyl-sn-glycerol + ATP -> ADP + proton + 1,2-diisopentadecanoyl-sn-glycerol 3-phosphate (13-methyl-tetradecanoyl, iso-C15) | cytosol | - | g.1842.peg.3639 | -
ITDGK: isotetradecanoyl-Diacylglycerol kinase | 1,2-Diisotetradecanoyl-sn-glycerol + ATP -> ADP + proton + 1,2-diisotetradecanoyl-sn-glycerol 3-phosphate (12-methyl-tridecanoyl, iso-C14) | cytosol | - | g.1842.peg.3639 | -
LPLIPAL1E120: Lysophospholipase L1 (2-acylglycerophosphoethanolamine, n-C12:0) | 1-Acyl-sn-glycero-3-phosphoethanolamine (n-C12:0) + Water -> laurate + sn-Glycero-3-phosphoethanolamine + proton | cytosol | - | g.1842.peg.3177 | -
GPDDA2: Glycerophosphodiester phosphodiesterase (Glycerophosphoethanolamine) | sn-Glycero-3-phosphoethanolamine + Water -> Ethanolamine + Glycerol 3-phosphate + proton | cytosol | 3.1.4.2, 3.1.4.46 | (g.1842.peg.1428 or g.1842.peg.1782 or g.1842.peg.3797 or g.1842.peg.2145) or g.1842.peg.3390 | -
LPLIPAL1E140: Lysophospholipase L1 (2-acylglycerophosphoethanolamine, n-C14:0) | 1-Acyl-sn-glycero-3-phosphoethanolamine (n-C14:0) + Water -> sn-Glycero-3-phosphoethanolamine + proton + tetradecanoate (n-C14:0) | cytosol | - | g.1842.peg.3177 | -
LPLIPAL1E141: Lysophospholipase L1 (2-acylglycerophosphoethanolamine, n-C14:1) | 1-Acyl-sn-glycero-3-phosphoethanolamine (n-C14:1) + Water -> sn-Glycero-3-phosphoethanolamine + proton + tetradecenoate (n-C14:1) | cytosol | - | g.1842.peg.3177 | -
LPLIPAL1E160: Lysophospholipase L1 (2-acylglycerophosphoethanolamine, n-C16:0) | 1-Acyl-sn-glycero-3-phosphoethanolamine (n-C16:0) + Water -> sn-Glycero-3-phosphoethanolamine + proton + Hexadecanoate (n-C16:0) | cytosol | - | g.1842.peg.3177 | -
LPLIPAL1E161: Lysophospholipase L1 (2-acylglycerophosphoethanolamine, n-C16:1) | 1-Acyl-sn-glycero-3-phosphoethanolamine (n-C16:1) + Water -> sn-Glycero-3-phosphoethanolamine + proton + Hexadecenoate (n-C16:1) | cytosol | - | g.1842.peg.3177 | -
LPLIPAL1E180: Lysophospholipase L1 (2-acylglycerophosphoethanolamine, n-C18:0) | 1-Acyl-sn-glycero-3-phosphoethanolamine (n-C18:0) + Water -> sn-Glycero-3-phosphoethanolamine + proton + octadecanoate (n-C18:0) | cytosol | - | g.1842.peg.3177 | -
LPLIPAL1E181: Lysophospholipase L1 (2-acylglycerophosphoethanolamine, n-C18:1) | 1-Acyl-sn-glycero-3-phosphoethanolamine (n-C18:1) + Water -> sn-Glycero-3-phosphoethanolamine + proton + octadecenoate (n-C18:1) | cytosol | - | g.1842.peg.3177 | -
LPLIPAL1G120: Lysophospholipase L1 (2-acylglycerophosphoglycerol, n-C12:0) | 1-Acyl-sn-glycero-3-phosphoglycerol (n-C12:0) + Water -> laurate + Glycerophosphoglycerol + proton | cytosol | - | g.1842.peg.3177 | -
GPDDA4: Glycerophosphodiester phosphodiesterase (Glycerophosphoglycerol) | Glycerophosphoglycerol + Water -> Glycerol 3-phosphate + Glycerol + proton | cytosol | 3.1.4.46 | (g.1842.peg.2145 or g.1842.peg.3797 or g.1842.peg.1782 or g.1842.peg.1428) or g.1842.peg.3390 | -
LPLIPAL1G140: Lysophospholipase L1 (2-acylglycerophosphoglycerol, n-C14:0) | 1-Acyl-sn-glycero-3-phosphoglycerol (n-C14:0) + Water -> Glycerophosphoglycerol + proton + tetradecanoate (n-C14:0) | cytosol | - | g.1842.peg.3177 | -
LPLIPAL1G141: Lysophospholipase L1 (2-acylglycerophosphoglycerol, n-C14:1) | 1-Acyl-sn-glycero-3-phosphoglycerol (n-C14:1) + Water -> Glycerophosphoglycerol + proton + tetradecenoate (n-C14:1) | cytosol | - | g.1842.peg.3177 | -
LPLIPAL1G160: Lysophospholipase L1 (2-acylglycerophosphoglycerol, n-C16:0) | 1-Acyl-sn-glycero-3-phosphoglycerol (n-C16:0) + Water -> Glycerophosphoglycerol + proton + Hexadecanoate (n-C16:0) | cytosol | - | g.1842.peg.3177 | -
LPLIPAL1G161: Lysophospholipase L1 (2-acylglycerophosphoglycerol, n-C16:1) | 1-Acyl-sn-glycero-3-phosphoglycerol (n-C16:1) + Water -> Glycerophosphoglycerol + proton + Hexadecenoate (n-C16:1) | cytosol | - | g.1842.peg.3177 | -
LPLIPAL1G180: Lysophospholipase L1 (2-acylglycerophosphoglycerol, n-C18:0) | 1-Acyl-sn-glycero-3-phosphoglycerol (n-C18:0) + Water -> Glycerophosphoglycerol + proton + octadecanoate (n-C18:0) | cytosol | - | g.1842.peg.3177 | -
LPLIPAL1G181: Lysophospholipase L1 (2-acylglycerophosphoglycerol, n-C18:1) | 1-Acyl-sn-glycero-3-phosphoglycerol (n-C18:1) + Water -> Glycerophosphoglycerol + proton + octadecenoate (n-C18:1) | cytosol | - | g.1842.peg.3177 | -
LPLIPAL2A120: Lysophospholipase L2 (2-acylglycerophosphotidate, n-C12:0) | 2-dodecanoyl-sn-glycerol 3-phosphate + Water -> laurate + Glycerol 3-phosphate + 2 proton | cytosol | 3.1.1.5 | g.1842.peg.3177 | -
LPLIPAL2A140: Lysophospholipase L2 (2-acylglycerophosphotidate, n-C14:0) | 2-tetradecanoyl-sn-glycerol 3-phosphate + Water -> Glycerol 3-phosphate + 2 proton + tetradecanoate (n-C14:0) | cytosol | 3.1.1.5 | g.1842.peg.3177 | -
LPLIPAL2A141: Lysophospholipase L2 (2-acylglycerophosphotidate, n-C14:1) | 2-tetradec-7-enoyl-sn-glycerol 3-phosphate + Water -> Glycerol 3-phosphate + 2 proton + tetradecenoate (n-C14:1) | cytosol | 3.1.1.5 | g.1842.peg.3177 | -
LPLIPAL2A160: Lysophospholipase L2 (2-acylglycerophosphotidate, n-C16:0) | 2-hexadecanoyl-sn-glycerol 3-phosphate + Water -> Glycerol 3-phosphate + 2 proton + Hexadecanoate (n-C16:0) | cytosol | 3.1.1.5 | g.1842.peg.3177 | -
LPLIPAL2A161: Lysophospholipase L2 (2-acylglycerophosphotidate, n-C16:1) | 2-hexadec-9-enoyl-sn-glycerol 3-phosphate + Water -> Glycerol 3-phosphate + 2 proton + Hexadecenoate (n-C16:1) | cytosol | - | g.1842.peg.3177 | -
LPLIPAL2A180: Lysophospholipase L2 (2-acylglycerophosphotidate, n-C18:0) | 2-octadecanoyl-sn-glycerol 3-phosphate + Water -> Glycerol 3-phosphate + 2 proton + octadecanoate (n-C18:0) | cytosol | 3.1.1.5 | g.1842.peg.3177 | -
LPLIPAL2A181: Lysophospholipase L2 (2-acylglycerophosphotidate, n-C18:1) | 2-octadec-11-enoyl-sn-glycerol 3-phosphate + Water -> Glycerol 3-phosphate + 2 proton + octadecenoate (n-C18:1) | cytosol | - | g.1842.peg.3177 | -
LPLIPAL2E120: Lysophospholipase L2 (2-acylglycerophosphoethanolamine, n-C12:0) | 2-Acyl-sn-glycero-3-phosphoethanolamine (n-C12:0) + Water -> laurate + sn-Glycero-3-phosphoethanolamine + proton | cytosol | - | g.1842.peg.3177 | -
LPLIPAL2E140: Lysophospholipase L2 (2-acylglycerophosphoethanolamine, n-C14:0) | 2-Acyl-sn-glycero-3-phosphoethanolamine (n-C14:0) + Water -> sn-Glycero-3-phosphoethanolamine + proton + tetradecanoate (n-C14:0) | cytosol | - | g.1842.peg.3177 | -
LPLIPAL2E141: Lysophospholipase L2 (2-acylglycerophosphoethanolamine, n-C14:1) | 2-Acyl-sn-glycero-3-phosphoethanolamine (n-C14:1) + Water -> sn-Glycero-3-phosphoethanolamine + proton + tetradecenoate (n-C14:1) | cytosol | - | g.1842.peg.3177 | -
LPLIPAL2E160: Lysophospholipase L2 (2-acylglycerophosphoethanolamine, n-C16:0) | 2-Acyl-sn-glycero-3-phosphoethanolamine (n-C16:0) + Water -> sn-Glycero-3-phosphoethanolamine + proton + Hexadecanoate (n-C16:0) | cytosol | 3.1.1.5 | g.1842.peg.3177 | -
LPLIPAL2E161: Lysophospholipase L2 (2-acylglycerophosphoethanolamine, n-C16:1) | 2-Acyl-sn-glycero-3-phosphoethanolamine (n-C16:1) + Water -> sn-Glycero-3-phosphoethanolamine + proton + Hexadecenoate (n-C16:1) | cytosol | - | g.1842.peg.3177 | -
LPLIPAL2E180: Lysophospholipase L2 (2-acylglycerophosphoethanolamine, n-C18:0) | 2-Acyl-sn-glycero-3-phosphoethanolamine (n-C18:0) + Water -> sn-Glycero-3-phosphoethanolamine + proton + octadecanoate (n-C18:0) | cytosol | 3.1.1.5 | g.1842.peg.3177 | -
LPLIPAL2E181: Lysophospholipase L2 (2-acylglycerophosphoethanolamine, n-C18:1) | 2-Acyl-sn-glycero-3-phosphoethanolamine (n-C18:1) + Water -> sn-Glycero-3-phosphoethanolamine + proton + octadecenoate (n-C18:1) | cytosol | - | g.1842.peg.3177 | -
LPLIPAL2G120: Lysophospholipase L2 (2-acylglycerophosphoglycerol, n-C12:0) | 2-Acyl-sn-glycero-3-phosphoglycerol (n-C12:0) + Water -> laurate + Glycerophosphoglycerol + proton | cytosol | - | g.1842.peg.3177 | -
LPLIPAL2G140: Lysophospholipase L2 (2-acylglycerophosphoglycerol, n-C14:0) | 2-Acyl-sn-glycero-3-phosphoglycerol (n-C14:0) + Water -> Glycerophosphoglycerol + proton + tetradecanoate (n-C14:0) | cytosol | - | g.1842.peg.3177 | -
LPLIPAL2G141: Lysophospholipase L2 (2-acylglycerophosphoglycerol, n-C14:1) | 2-Acyl-sn-glycero-3-phosphoglycerol (n-C14:1) + Water -> Glycerophosphoglycerol + proton + tetradecenoate (n-C14:1) | cytosol | - | g.1842.peg.3177 | -
LPLIPAL2G160: Lysophospholipase L2 (2-acylglycerophosphoglycerol, n-C16:0) | 2-Acyl-sn-glycero-3-phosphoglycerol (n-C16:0) + Water -> Glycerophosphoglycerol + proton + Hexadecanoate (n-C16:0) | cytosol | - | g.1842.peg.3177 | -
LPLIPAL2G161: Lysophospholipase L2 (2-acylglycerophosphoglycerol, n-C16:1) | 2-Acyl-sn-glycero-3-phosphoglycerol (n-C16:1) + Water -> Glycerophosphoglycerol + proton + Hexadecenoate (n-C16:1) | cytosol | - | g.1842.peg.3177 | -
LPLIPAL2G180: Lysophospholipase L2 (2-acylglycerophosphoglycerol, n-C18:0) | 2-Acyl-sn-glycero-3-phosphoglycerol (n-C18:0) + Water -> Glycerophosphoglycerol + proton + octadecanoate (n-C18:0) | cytosol | - | g.1842.peg.3177 | -
LPLIPAL2G181: Lysophospholipase L2 (2-acylglycerophosphoglycerol, n-C18:1) | 2-Acyl-sn-glycero-3-phosphoglycerol (n-C18:1) + Water -> Glycerophosphoglycerol + proton + octadecenoate (n-C18:1) | cytosol | - | g.1842.peg.3177 | -
PETHCT: Phosphoethanolamine Cytidyltransferase | CTP + O-phosphonatoethanaminium(1-) + proton -> CDP-ethanolamine(1-) + Diphosphate | cytosol | 2.7.7.14 | g.1842.peg.2078 | -